Generated by homology with MetaCyc database (JunGeng/Microbiota-D3), a genome-scale metabolic model of Enterococcus faecalis V583: subsystems with one or two reactions (part 2 of 4)

1. fructokinase;ATP:D-fructose 6-phosphotransferase;manno(fructo)kinase, EC 2.7.1.4
   ATP + beta-D-fructofuranose → ADP + beta-D-fructofuranose 6-phosphate + H+  (system)
   Genes: NP_814908.1
Subsystem: sucrose degradation VII (sucrose 3-dehydrogenase)

1. farnesyl diphosphate synthase;omega,E,E-farnesyl diphosphate synthase;farnesyl pyrophosphate synthase, EC 2.5.1.10
   isopentenyl diphosphate + geranyl diphosphate → (2E,6E)-farnesyl diphosphate + diphosphate  (system)
   Genes: NP_814717.1
2. geranylgeranyl pyrophosphate synthase;geranylgeranyl diohosphate synthase;geranylgeranyl diphosphate synthase;omega,E,E,E-geranyl-geranyl diphosphate synthase;farnesyltranstransferase;fusicoccadiene synthase, EC 2.5.1.29
   isopentenyl diphosphate + (2E,6E)-farnesyl diphosphate → geranylgeranyl diphosphate + diphosphate  (system)
   Genes: NP_814717.1
Subsystem: methyl phomopsenoate biosynthesis

1. NADP-dependent formate dehydrogenase, EC 1.17.1.10
   formate + NADP+ ⇌ CO2 + NADPH  (system)
   Genes: NP_815111.1 or NP_816201.1 or NP_816222.1
Subsystem: carbon tetrachloride degradation II

1. acetaldehyde:NADP+ oxidoreductase;acetaldehyde dehydrogenase, EC 1.2.1.4
   acetaldehyde + NADP+ + H2O → acetate + NADPH + 2 H+  (system)
   Genes: NP_814048.1
Subsystem: pyruvate fermentation to acetate VIII

1. gamma-glutamyl-gamma-aminobutyrate hydrolase, EC 3.5.1.94
   4-(gamma-L-glutamylamino)butanoate + H2O → 4-aminobutanoate + L-glutamate  (system)
   Genes: NP_814869.1
Subsystem: putrescine degradation II

1. geranylgeranyl pyrophosphate synthase;geranylgeranyl diohosphate synthase;geranylgeranyl diphosphate synthase;omega,E,E,E-geranyl-geranyl diphosphate synthase;farnesyltranstransferase;fusicoccadiene synthase, EC 2.5.1.29
   isopentenyl diphosphate + (2E,6E)-farnesyl diphosphate → geranylgeranyl diphosphate + diphosphate  (system)
   Genes: NP_814717.1
Subsystem: brassicicene C biosynthesis

1. geranylgeranyl pyrophosphate synthase;geranylgeranyl diohosphate synthase;geranylgeranyl diphosphate synthase;omega,E,E,E-geranyl-geranyl diphosphate synthase;farnesyltranstransferase;fusicoccadiene synthase, EC 2.5.1.29
   isopentenyl diphosphate + (2E,6E)-farnesyl diphosphate → geranylgeranyl diphosphate + diphosphate  (system)
   Genes: NP_814717.1
Subsystem: fusicoccin A biosynthesis

1. geranylgeranyl pyrophosphate synthase;geranylgeranyl diohosphate synthase;geranylgeranyl diphosphate synthase;omega,E,E,E-geranyl-geranyl diphosphate synthase;farnesyltranstransferase;fusicoccadiene synthase, EC 2.5.1.29
   isopentenyl diphosphate + (2E,6E)-farnesyl diphosphate → geranylgeranyl diphosphate + diphosphate  (system)
   Genes: NP_814717.1
Subsystem: geranylgeranyl diphosphate biosynthesis

1. geranylgeranyl pyrophosphate synthase;geranylgeranyl diohosphate synthase;geranylgeranyl diphosphate synthase;omega,E,E,E-geranyl-geranyl diphosphate synthase;farnesyltranstransferase;fusicoccadiene synthase, EC 2.5.1.29
   isopentenyl diphosphate + (2E,6E)-farnesyl diphosphate → geranylgeranyl diphosphate + diphosphate  (system)
   Genes: NP_814717.1
Subsystem: ophiobolin F biosynthesis

1. geranylgeranyl pyrophosphate synthase;geranylgeranyl diohosphate synthase;geranylgeranyl diphosphate synthase;omega,E,E,E-geranyl-geranyl diphosphate synthase;farnesyltranstransferase;fusicoccadiene synthase, EC 2.5.1.29
   isopentenyl diphosphate + (2E,6E)-farnesyl diphosphate → geranylgeranyl diphosphate + diphosphate  (system)
   Genes: NP_814717.1
Subsystem: paspaline biosynthesis

1. geranylgeranyl pyrophosphate synthase;geranylgeranyl diohosphate synthase;geranylgeranyl diphosphate synthase;omega,E,E,E-geranyl-geranyl diphosphate synthase;farnesyltranstransferase;fusicoccadiene synthase, EC 2.5.1.29
   isopentenyl diphosphate + (2E,6E)-farnesyl diphosphate → geranylgeranyl diphosphate + diphosphate  (system)
   Genes: NP_814717.1
Subsystem: plaunotol biosynthesis

1. FAD synthetase;FMN adenylyltransferase, EC 2.7.7.2
   ATP + FMN + H+ → FAD + diphosphate  (system)
   Genes: NP_815017.1
2. 5-amino-6-(5-phospho-D-ribitylamino)uracil phosphatase, EC 3.1.3.104
   5-amino-6-(5-phospho-D-ribitylamino)uracil + H2O → 5-amino-6-(D-ribitylamino)uracil + phosphate  (system)
   Genes: NP_814685.1
Subsystem: flavin biosynthesis II (archaea)

1. riboflavin kinase, EC 2.7.1.26
   ATP + riboflavin → ADP + FMN + H+  (system)
   Genes: NP_815017.1
2. FAD synthetase;FMN adenylyltransferase, EC 2.7.7.2
   ATP + FMN + H+ → FAD + diphosphate  (system)
   Genes: NP_815017.1
Subsystem: flavin biosynthesis IV (mammalian)

1. cytidine nucleosidase, EC 3.2.2.3
   cytidine + H2O → cytosine + D-Ribose  (system)
   Genes: NP_815603.1 or NP_816228.1
Subsystem: pyrimidine ribonucleosides salvage III

1. cysteine desulfurase;L-cysteine:[protein cysteine] sulfurtransferase
   L-cysteine + -Cys- → L-alanine + C15812  (system)
   Genes: NP_814162.1 or NP_815735.1
Subsystem: L-alanine biosynthesis III

1. cysteine desulfurase;L-cysteine:[protein cysteine] sulfurtransferase
   L-cysteine + -Cys- → L-alanine + C15812  (system)
   Genes: NP_814162.1 or NP_815735.1
Subsystem: tRNA-uridine 2-thiolation (cytoplasmic)

1. cysteine desulfurase;L-cysteine:[protein cysteine] sulfurtransferase
   L-cysteine + -Cys- → L-alanine + C15812  (system)
   Genes: NP_814162.1 or NP_815735.1
Subsystem: tRNA-uridine 2-thiolation (mammalian mitochondria)

1. cysteine desulfurase;L-cysteine:[protein cysteine] sulfurtransferase
   L-cysteine + -Cys- → L-alanine + C15812  (system)
   Genes: NP_814162.1 or NP_815735.1
Subsystem: tRNA-uridine 2-thiolation (thermophilic bacteria)

1. cysteine desulfurase;L-cysteine:[protein cysteine] sulfurtransferase
   L-cysteine + -Cys- → L-alanine + C15812  (system)
   Genes: NP_814162.1 or NP_815735.1
Subsystem: thiazole biosynthesis I (facultative anaerobic bacteria)

1. cysteine desulfurase;L-cysteine:[protein cysteine] sulfurtransferase
   L-cysteine + -Cys- → L-alanine + C15812  (system)
   Genes: NP_814162.1 or NP_815735.1
2. cysteine desulfurtrase
   Adenylated-ThiS-Proteins + A(H2) + C15812 → AMP + an oxidized electron carrier + -Cys- + 2 H+ + C-terminal Gly-NH-CH(2)-C(O)SH residue  (system)
   Genes: NP_814162.1
Subsystem: thiazole biosynthesis II (aerobic bacteria)

1. glucose-1-phosphate thymidylyltransferase;dTDP-glucose pyrophosphorylase, EC 2.7.7.24
   alpha-D-glucopyranose 1-phosphate + H+ + dTTP → dTDP-alpha-D-glucose + diphosphate  (system)
   Genes: NP_815856.1
2. dTDP-glucose 4,6-dehydratase;dTDP-D-glucose 4,6-dehydratase;dTDP-glucose-4,6-dehydratase, EC 4.2.1.46
   dTDP-alpha-D-glucose → dTDP-4-dehydro-6-deoxy-alpha-D-glucopyranose + H2O  (system)
   Genes: NP_815854.1
Subsystem: dTDP-3-acetamido-3,6-dideoxy-alpha-D-glucose biosynthesis

1. glucose-1-phosphate thymidylyltransferase;dTDP-glucose pyrophosphorylase, EC 2.7.7.24
   alpha-D-glucopyranose 1-phosphate + H+ + dTTP → dTDP-alpha-D-glucose + diphosphate  (system)
   Genes: NP_815856.1
2. dTDP-glucose 4,6-dehydratase;dTDP-D-glucose 4,6-dehydratase;dTDP-glucose-4,6-dehydratase, EC 4.2.1.46
   dTDP-alpha-D-glucose → dTDP-4-dehydro-6-deoxy-alpha-D-glucopyranose + H2O  (system)
   Genes: NP_815854.1
Subsystem: dTDP-3-acetamido-alpha-D-fucose biosynthesis

1. glucose-1-phosphate thymidylyltransferase;dTDP-glucose pyrophosphorylase, EC 2.7.7.24
   alpha-D-glucopyranose 1-phosphate + H+ + dTTP → dTDP-alpha-D-glucose + diphosphate  (system)
   Genes: NP_815856.1
2. dTDP-glucose 4,6-dehydratase;dTDP-D-glucose 4,6-dehydratase;dTDP-glucose-4,6-dehydratase, EC 4.2.1.46
   dTDP-alpha-D-glucose → dTDP-4-dehydro-6-deoxy-alpha-D-glucopyranose + H2O  (system)
   Genes: NP_815854.1
Subsystem: dTDP-6-deoxy-alpha-D-allose biosynthesis

1. glucose-1-phosphate thymidylyltransferase;dTDP-glucose pyrophosphorylase, EC 2.7.7.24
   alpha-D-glucopyranose 1-phosphate + H+ + dTTP → dTDP-alpha-D-glucose + diphosphate  (system)
   Genes: NP_815856.1
2. dTDP-glucose 4,6-dehydratase;dTDP-D-glucose 4,6-dehydratase;dTDP-glucose-4,6-dehydratase, EC 4.2.1.46
   dTDP-alpha-D-glucose → dTDP-4-dehydro-6-deoxy-alpha-D-glucopyranose + H2O  (system)
   Genes: NP_815854.1
Subsystem: dTDP-D-beta-fucofuranose biosynthesis

1. glucose-1-phosphate thymidylyltransferase;dTDP-glucose pyrophosphorylase, EC 2.7.7.24
   alpha-D-glucopyranose 1-phosphate + H+ + dTTP → dTDP-alpha-D-glucose + diphosphate  (system)
   Genes: NP_815856.1
2. dTDP-glucose 4,6-dehydratase;dTDP-D-glucose 4,6-dehydratase;dTDP-glucose-4,6-dehydratase, EC 4.2.1.46
   dTDP-alpha-D-glucose → dTDP-4-dehydro-6-deoxy-alpha-D-glucopyranose + H2O  (system)
   Genes: NP_815854.1
Subsystem: dTDP-D-desosamine biosynthesis

1. glucose-1-phosphate thymidylyltransferase;dTDP-glucose pyrophosphorylase, EC 2.7.7.24
   alpha-D-glucopyranose 1-phosphate + H+ + dTTP → dTDP-alpha-D-glucose + diphosphate  (system)
   Genes: NP_815856.1
2. dTDP-glucose 4,6-dehydratase;dTDP-D-glucose 4,6-dehydratase;dTDP-glucose-4,6-dehydratase, EC 4.2.1.46
   dTDP-alpha-D-glucose → dTDP-4-dehydro-6-deoxy-alpha-D-glucopyranose + H2O  (system)
   Genes: NP_815854.1
Subsystem: dTDP-D-ravidosamine and dTDP-4-acetyl-D-ravidosamine biosynthesis

1. glucose-1-phosphate thymidylyltransferase;dTDP-glucose pyrophosphorylase, EC 2.7.7.24
   alpha-D-glucopyranose 1-phosphate + H+ + dTTP → dTDP-alpha-D-glucose + diphosphate  (system)
   Genes: NP_815856.1
2. dTDP-glucose 4,6-dehydratase;dTDP-D-glucose 4,6-dehydratase;dTDP-glucose-4,6-dehydratase, EC 4.2.1.46
   dTDP-alpha-D-glucose → dTDP-4-dehydro-6-deoxy-alpha-D-glucopyranose + H2O  (system)
   Genes: NP_815854.1
Subsystem: dTDP-L-megosamine biosynthesis

1. glucose-1-phosphate thymidylyltransferase;dTDP-glucose pyrophosphorylase, EC 2.7.7.24
   alpha-D-glucopyranose 1-phosphate + H+ + dTTP → dTDP-alpha-D-glucose + diphosphate  (system)
   Genes: NP_815856.1
2. dTDP-glucose 4,6-dehydratase;dTDP-D-glucose 4,6-dehydratase;dTDP-glucose-4,6-dehydratase, EC 4.2.1.46
   dTDP-alpha-D-glucose → dTDP-4-dehydro-6-deoxy-alpha-D-glucopyranose + H2O  (system)
   Genes: NP_815854.1
Subsystem: dTDP-L-mycarose biosynthesis

1. glucose-1-phosphate thymidylyltransferase;dTDP-glucose pyrophosphorylase, EC 2.7.7.24
   alpha-D-glucopyranose 1-phosphate + H+ + dTTP → dTDP-alpha-D-glucose + diphosphate  (system)
   Genes: NP_815856.1
2. dTDP-glucose 4,6-dehydratase;dTDP-D-glucose 4,6-dehydratase;dTDP-glucose-4,6-dehydratase, EC 4.2.1.46
   dTDP-alpha-D-glucose → dTDP-4-dehydro-6-deoxy-alpha-D-glucopyranose + H2O  (system)
   Genes: NP_815854.1
Subsystem: dTDP-N-acetylthomosamine biosynthesis

1. glucose-1-phosphate thymidylyltransferase;dTDP-glucose pyrophosphorylase, EC 2.7.7.24
   alpha-D-glucopyranose 1-phosphate + H+ + dTTP → dTDP-alpha-D-glucose + diphosphate  (system)
   Genes: NP_815856.1
2. dTDP-glucose 4,6-dehydratase;dTDP-D-glucose 4,6-dehydratase;dTDP-glucose-4,6-dehydratase, EC 4.2.1.46
   dTDP-alpha-D-glucose → dTDP-4-dehydro-6-deoxy-alpha-D-glucopyranose + H2O  (system)
   Genes: NP_815854.1
Subsystem: dTDP-N-acetylviosamine biosynthesis

1. glucose-1-phosphate thymidylyltransferase;dTDP-glucose pyrophosphorylase, EC 2.7.7.24
   alpha-D-glucopyranose 1-phosphate + H+ + dTTP → dTDP-alpha-D-glucose + diphosphate  (system)
   Genes: NP_815856.1
2. dTDP-glucose 4,6-dehydratase;dTDP-D-glucose 4,6-dehydratase;dTDP-glucose-4,6-dehydratase, EC 4.2.1.46
   dTDP-alpha-D-glucose → dTDP-4-dehydro-6-deoxy-alpha-D-glucopyranose + H2O  (system)
   Genes: NP_815854.1
Subsystem: dTDP-alpha-D-mycaminose biosynthesis

1. glucose-1-phosphate thymidylyltransferase;dTDP-glucose pyrophosphorylase, EC 2.7.7.24
   alpha-D-glucopyranose 1-phosphate + H+ + dTTP → dTDP-alpha-D-glucose + diphosphate  (system)
   Genes: NP_815856.1
2. dTDP-glucose 4,6-dehydratase;dTDP-D-glucose 4,6-dehydratase;dTDP-glucose-4,6-dehydratase, EC 4.2.1.46
   dTDP-alpha-D-glucose → dTDP-4-dehydro-6-deoxy-alpha-D-glucopyranose + H2O  (system)
   Genes: NP_815854.1
Subsystem: dTDP-beta-L-4-epi-vancosamine biosynthesis

1. alanine aminotransferase;alanine:2-oxoglutarate aminotransferase;alanine transaminase;glutamatemdashpyruvate aminotransferase;L-alanine:2-oxoglutarate aminotransferase, EC 2.6.1.2
   2-oxoglutarate + L-alanine ⇌ L-glutamate + pyruvate  (system)
   Genes: NP_815036.1
2. D-lactate dehydrogenase, EC 1.1.1.28
   NADH + H+ + pyruvate → (R)-lactate + NAD+  (system)
   Genes: NP_815952.1
Subsystem: L-alanine degradation II (to D-lactate)

1. dihydrouracil hydrolase;dihydrouracil amidohydrolase;dihydropyrimidinase;5,6-dihydrouracil dihydropyrimidinase;dihydropyrimidase, EC 3.5.2.2
   5,6-dihydrouracil + H2O ⇌ 3-ureidopropanoate + H+  (system)
   Genes: NP_816221.1
Subsystem: uracil degradation I (reductive)

1. diacylglycerol kinase, EC 2.7.1.107
   ATP + 1,2-Diacyl-sn-glycerol → ADP + 1-acyl-2-hexadecenoyl-sn-glycero-3-phosphate + H+  (system)
   Genes: NP_814477.1 or NP_816282.1
Subsystem: phosphatidate metabolism, as a signaling molecule

1. dGDP kinase, EC 2.7.4.6
   ATP + dGDP → ADP + dGTP  (system)
   Genes: NP_814025.1 or NP_814769.1
Subsystem: guanosine deoxyribonucleotides de novo biosynthesis I

1. dGDP kinase, EC 2.7.4.6
   ATP + dGDP → ADP + dGTP  (system)
   Genes: NP_814025.1 or NP_814769.1
Subsystem: guanosine deoxyribonucleotides de novo biosynthesis II

1. 2-keto-3-deoxygluconate kinase;2-dehydro-3-deoxygluconokinase;2-keto-3-deoxy-gluconate kinase;2-dehydro-3-deoxy-D-gluconate kinase;2-dehydro-3-deoxygluconate kinase, EC 2.7.1.178, 2.7.1.45
   2-dehydro-3-deoxy-D-gluconate + ATP → 2-dehydro-3-deoxy-D-gluconate 6-phosphate + ADP + H+  (system)
   Genes: NP_814210.1 or NP_814582.1 or NP_815923.1
Subsystem: alginate degradation

1. (+)-5-chloromuconolactone dehalogenase
   (+)-5-chloromuconolactone → chloride + trans-dienelactone + H+  (system)
   Genes: NP_815232.1
2. 2-chloromuconate cycloisomerase;2-chloro-cis,cis-muconate cycloisomerase;(+)-5-chloromuconate cycloisomerase;(+)-5-chloromuconolactonelyase (decyclizing), EC 5.5.1.7
   (+)-5-chloromuconolactone ⇌ 2-chloro-cis,cis-muconate + H+  (system)
   Genes: NP_815232.1
Subsystem: 3-chlorocatechol degradation I (ortho)

1. chloromuconate cycloisomerase;3-chloro-cis,cis-muconate cycloisomerase;2-chloro-2,5-dihydro-5-oxofuran-2-acetate lyase (decyclizing);3-chloro-cis,cis-muconate dehalogenase, EC 5.5.1.7
   (2R)-2-chloro-2,5-dihydro-5-oxofuran-2-acetate ⇌ 3-chloro-cis,cis-muconate + H+  (system)
   Genes: NP_815232.1
Subsystem: 4-chlorocatechol degradation

1. chloromuconate cycloisomerase;3-chloro-cis,cis-muconate cycloisomerase;2-chloro-2,5-dihydro-5-oxofuran-2-acetate lyase (decyclizing);3-chloro-cis,cis-muconate dehalogenase, EC 5.5.1.7
   (2R)-2-chloro-2,5-dihydro-5-oxofuran-2-acetate ⇌ 3-chloro-cis,cis-muconate + H+  (system)
   Genes: NP_815232.1
Subsystem: chlorosalicylate degradation

1. 2,3,5-trichloro-cis,cis-muconate cycloisomerase
   2,3,5-trichloro-cis,cis-muconate + H+ → 2-chloro-2-(2,4-dichloro-5-oxofuran-2-yl)acetate  (system)
   Genes: NP_815232.1
Subsystem: 3,4,6-trichlorocatechol degradation

1. 2,3-dichloro-cis,cis-muconate dehalogenase;2,3-dichloro-cis,cis-muconate cycloisomerase, EC 5.5.1.7
   2-chloro-2-(2-chloro-5-oxofuran-2-yl)acetate ⇌ 2,3-dichloro-cis,cis-muconate + H+  (system)
   Genes: NP_815232.1
Subsystem: 4,5-dichlorocatechol degradation

1. dADP kinase, EC 2.7.4.6
   ATP + dADP → ADP + dATP  (system)
   Genes: NP_814769.1
Subsystem: adenosine deoxyribonucleotides de novo biosynthesis

1. dADP kinase, EC 2.7.4.6
   ATP + dADP → ADP + dATP  (system)
   Genes: NP_814769.1
Subsystem: adenosine deoxyribonucleotides de novo biosynthesis II

1. N6-L-threonylcarbamoyladenine synthase, EC 2.3.1.234
   (L-threonylcarbamoyl)adenylate + 16S -rRNA adenine → AMP + N6-L-threonylcarbamoyladenine37-tRNAs  (system)
   Genes: NP_816119.1
Subsystem: N6-L-threonylcarbamoyladenosine37-modified tRNA biosynthesis

1. 2-chloromuconate cycloisomerase;2-chloro-cis,cis-muconate cycloisomerase;(+)-5-chloromuconate cycloisomerase;(+)-5-chloromuconolactonelyase (decyclizing), EC 5.5.1.7
   (+)-5-chloromuconolactone ⇌ 2-chloro-cis,cis-muconate + H+  (system)
   Genes: NP_815232.1
Subsystem: 3-chlorocatechol degradation II (ortho)

1. cytidine deaminase, EC 3.5.4.5
   cytidine + H+ + H2O → ammonium + uridine  (system)
   Genes: NP_813978.1
2. uridine phosphorylase, EC 2.4.2.2, 2.4.2.3
   phosphate + uridine ⇌ alpha-D-ribose-1-phosphate + uracil  (system)
   Genes: NP_813975.1
Subsystem: pyrimidine ribonucleosides degradation

1. cytidine deaminase, EC 3.5.4.5
   cytidine + H+ + H2O → ammonium + uridine  (system)
   Genes: NP_813978.1
2. uridine nucleosidase;uridine ribohydrolase, EC 3.2.2.3
   uridine + H2O → D-Ribose + uracil  (system)
   Genes: NP_815603.1 or NP_816228.1
Subsystem: pyrimidine ribonucleosides salvage II

1. serine acetyltransferase;serine O-acetyltransferase, EC 2.3.1.30
   acetyl-CoA + L-serine → O-acetyl-L-serine + coenzyme A  (system)
   Genes: NP_813854.1
2. O-ureido-L-serine synthase, EC 2.6.99.3
   O-acetyl-L-serine + hydroxyurea → acetate + O-ureido-L-serine + H+  (system)
   Genes: NP_815300.1
   Evidence: PMID 23529730
Subsystem: D-cycloserine biosynthesis

1. CTP synthetase;CTP synthase, EC 6.3.4.2
   ATP + L-glutamine + UTP + H2O → ADP + CTP + L-glutamate + 2 H+ + phosphate  (system)
   Genes: NP_814877.1
Subsystem: UTP and CTP dephosphorylation I

1. CTP synthetase;CTP synthase, EC 6.3.4.2
   ATP + L-glutamine + UTP + H2O → ADP + CTP + L-glutamate + 2 H+ + phosphate  (system)
   Genes: NP_814877.1
Subsystem: UTP and CTP dephosphorylation II

1. glycocholate hydrolase, EC 3.5.1.24
   glycocholate + H2O → cholate + glycine  (system)
   Genes: NP_814299.1 or NP_816620.1
Subsystem: glycocholate metabolism (bacteria)

1. acetoin dehydrogenase, EC 2.3.1.190
   ACTN + coenzyme A + NAD+ → acetaldehyde + acetyl-CoA + NADH + H+  (system)
   Genes: NP_815369.1
Subsystem: acetoin degradation

1. carbamate phosphorylase;carbamate kinase
   ATP + carbamate ⇌ ADP + carbamoyl phosphate  (system)
   Genes: NP_814176.1 or NP_814484.1 or NP_816216.1
2. L-ornithine carbamoyltransferase;ornithine carbamoyltransferase, catabolic, EC 2.1.3.3
   carbamoyl phosphate + L-ornithine ⇌ L-citrulline + H+ + phosphate  (system)
   Genes: NP_813908.1 or NP_814481.1
Subsystem: L-citrulline degradation

1. carbamate phosphorylase;carbamate kinase
   ATP + carbamate ⇌ ADP + carbamoyl phosphate  (system)
   Genes: NP_814176.1 or NP_814484.1 or NP_816216.1
Subsystem: guadinomine B biosynthesis

1. CMP kinase;cytidine monophosphate kinase, EC 2.7.4.14, 2.7.4.25
   ATP + CMP ⇌ ADP + CDP  (system)
   Genes: NP_815264.1
2. CDP kinase, EC 2.7.4.6
   ATP + CDP → ADP + CTP  (system)
   Genes: NP_814025.1 or NP_814769.1
Subsystem: CMP phosphorylation

1. catalase, EC 1.11.1.6, 1.11.1.21
   2 hydrogen peroxide → oxygen + 2 H2O  (system)
   Genes: NP_815312.1
Subsystem: methanol oxidation to formaldehyde IV

1. catalase, EC 1.11.1.6, 1.11.1.21
   2 hydrogen peroxide → oxygen + 2 H2O  (system)
   Genes: NP_815312.1
2. superoxide dismutase, EC 1.15.1.1
   2 H+ + 2 superoxide → hydrogen peroxide + oxygen  (system)
   Genes: NP_814247.1
Subsystem: reactive oxygen species degradation

1. catalase, EC 1.11.1.6, 1.11.1.21
   2 hydrogen peroxide → oxygen + 2 H2O  (system)
   Genes: NP_815312.1
2. superoxide dismutase, EC 1.15.1.1
   2 H+ + 2 superoxide → hydrogen peroxide + oxygen  (system)
   Genes: NP_814247.1
Subsystem: superoxide radicals degradation

1. UTP diphosphatase;UTP pyrophosphatase, EC 3.6.1.9
   UTP + H2O → diphosphate + H+ + UMP  (system)
   Genes: NP_816769.1
   Evidence: PMID 12218018
Subsystem: tunicamycin biosynthesis

1. cardiolipin synthase
   2 L-1-PHOSPHATIDYL-GLYCEROL → CARDIOLIPIN + glycerol  (system)
   Genes: NP_814386.1 or NP_815321.1
2. CDP-diacylglycerol glycerol-3-phosphate 3-phosphatidyltransferase;phosphatidylglycerophosphate synthase;CDP-diacylglycerol--glycerol-3-phosphate 3-phosphatidyltransferase;phosphatidylglycerolphosphate synthase, EC 2.7.8.5
   CDP-DAG + sn-glycerol 3-phosphate → CMP + 1-(3-sn-phosphatidyl)-sn-glycerol 3-phosphate + H+  (system)
   Genes: NP_816754.1
Subsystem: cardiolipin biosynthesis I

1. dhurrinase2 beta-glucosidase;dhurrinase beta-glucosidase
   dhurrin + H2O → (S)-4-hydroxymandelonitrile + D-Glucose  (system)
   Genes: NP_814754.1
Subsystem: dhurrin degradation

1. bisphosphoglycerate mutase, EC 5.4.2.4
   3-phospho-D-glyceroyl-phosphate → 2,3-diphospho-D-glycerate + H+  (system)
   Genes: NP_813994.1
Subsystem: Rapoport-Luebering glycolytic shunt

1. (2E)-2-ethylidene-4-hydroxy-5-methyl-3(2H)-furanone reductase, EC 1.3.1.105
   (2E)-2-ethylidene-4-hydroxy-5-methyl-3(2H)-furanone + NADPH + H+ → homofuraneol + NADP+  (system)
   Genes: NP_813914.1 or NP_815379.1
   Evidence: PMID 17636940
Subsystem: homofuraneol biosynthesis

1. 4-hydroxy-5-methyl-2-methylene-3(2H)-furanone reductase, EC 1.3.1.105
   4-hydroxy-5-methyl-2-methylene-3(2H)-furanone + NADH-P-OR-NOP + H+ → 2,5-Dimethyl-3-hydroxy-4-oxo-4,5-dihydrofuran + NAD(P)+  (system)
   Genes: NP_813914.1 or NP_815379.1
   Evidence: PMID 17636940
Subsystem: furaneol and mesifurane biosynthesis

1. lactose beta-galactosidase;lactose galactohydrolase;lactase, EC 3.2.1.108
   LACT + H2O → beta-D-galactopyranose + D-Glucose  (system)
   Genes: NP_816343.1
Subsystem: lactose degradation III

1. beta-phosphoglucomutase, EC 5.4.2.6
   beta-D-glucopyranose 1-phosphate ⇌ beta-D-glucose 6-phosphate  (system)
   Genes: NP_814693.1 or NP_816764.1
Subsystem: kojibiose degradation

1. maltose phosphorylase, EC 2.4.1.8
   Maltose + phosphate ⇌ beta-D-glucopyranose 1-phosphate + D-Glucose  (system)
   Genes: NP_814694.1
2. beta-phosphoglucomutase, EC 5.4.2.6
   beta-D-glucopyranose 1-phosphate ⇌ beta-D-glucose 6-phosphate  (system)
   Genes: NP_814693.1 or NP_816764.1
Subsystem: maltose degradation

1. trehalose-6-phosphate phosphorylase, EC 2.4.1.216
   phosphate + alpha,alpha-trehalose 6-phosphate ⇌ beta-D-glucopyranose 1-phosphate + beta-D-glucose 6-phosphate  (system)
   Genes: NP_816763.1
2. beta-phosphoglucomutase, EC 5.4.2.6
   beta-D-glucopyranose 1-phosphate ⇌ beta-D-glucose 6-phosphate  (system)
   Genes: NP_814693.1 or NP_816764.1
Subsystem: trehalose degradation III

1. aspartate kinase;aspartokinase, EC 2.7.2.4
   ATP + L-aspartate → ADP + L-aspartyl-4-phosphate  (system)
   Genes: NP_814159.1
2. aspartate semialdehyde dehydrogenase;aspartate-beta-semialdehyde dehydrogenase;aspartate-semialdehyde dehydrogenase, EC 1.2.1.11
   L-aspartate 4-semialdehyde + NADP+ + phosphate ⇌ L-aspartyl-4-phosphate + NADPH + H+  (system)
   Genes: NP_814912.1
Subsystem: 3-dehydroquinate biosynthesis II (archaea)

1. aspartate kinase;aspartokinase, EC 2.7.2.4
   ATP + L-aspartate → ADP + L-aspartyl-4-phosphate  (system)
   Genes: NP_814159.1
2. aspartate semialdehyde dehydrogenase;aspartate-beta-semialdehyde dehydrogenase;aspartate-semialdehyde dehydrogenase, EC 1.2.1.11
   L-aspartate 4-semialdehyde + NADP+ + phosphate ⇌ L-aspartyl-4-phosphate + NADPH + H+  (system)
   Genes: NP_814912.1
Subsystem: L-homoserine biosynthesis

1. aspartate kinase;aspartokinase, EC 2.7.2.4
   ATP + L-aspartate → ADP + L-aspartyl-4-phosphate  (system)
   Genes: NP_814159.1
2. aspartate semialdehyde dehydrogenase;aspartate-beta-semialdehyde dehydrogenase;aspartate-semialdehyde dehydrogenase, EC 1.2.1.11
   L-aspartate 4-semialdehyde + NADP+ + phosphate ⇌ L-aspartyl-4-phosphate + NADPH + H+  (system)
   Genes: NP_814912.1
Subsystem: L-methionine biosynthesis IV (archaea)

1. aspartate kinase;aspartokinase, EC 2.7.2.4
   ATP + L-aspartate → ADP + L-aspartyl-4-phosphate  (system)
   Genes: NP_814159.1
2. aspartate semialdehyde dehydrogenase;aspartate-beta-semialdehyde dehydrogenase;aspartate-semialdehyde dehydrogenase, EC 1.2.1.11
   L-aspartate 4-semialdehyde + NADP+ + phosphate ⇌ L-aspartyl-4-phosphate + NADPH + H+  (system)
   Genes: NP_814912.1
Subsystem: ectoine biosynthesis

1. aspartate kinase;aspartokinase, EC 2.7.2.4
   ATP + L-aspartate → ADP + L-aspartyl-4-phosphate  (system)
   Genes: NP_814159.1
2. aspartate semialdehyde dehydrogenase;aspartate-beta-semialdehyde dehydrogenase;aspartate-semialdehyde dehydrogenase, EC 1.2.1.11
   L-aspartate 4-semialdehyde + NADP+ + phosphate ⇌ L-aspartyl-4-phosphate + NADPH + H+  (system)
   Genes: NP_814912.1
Subsystem: grixazone biosynthesis

1. aspartate kinase;aspartokinase, EC 2.7.2.4
   ATP + L-aspartate → ADP + L-aspartyl-4-phosphate  (system)
   Genes: NP_814159.1
2. aspartate semialdehyde dehydrogenase;aspartate-beta-semialdehyde dehydrogenase;aspartate-semialdehyde dehydrogenase, EC 1.2.1.11
   L-aspartate 4-semialdehyde + NADP+ + phosphate ⇌ L-aspartyl-4-phosphate + NADPH + H+  (system)
   Genes: NP_814912.1
Subsystem: norspermidine biosynthesis

1. aspartate kinase;aspartokinase, EC 2.7.2.4
   ATP + L-aspartate → ADP + L-aspartyl-4-phosphate  (system)
   Genes: NP_814159.1
2. aspartate semialdehyde dehydrogenase;aspartate-beta-semialdehyde dehydrogenase;aspartate-semialdehyde dehydrogenase, EC 1.2.1.11
   L-aspartate 4-semialdehyde + NADP+ + phosphate ⇌ L-aspartyl-4-phosphate + NADPH + H+  (system)
   Genes: NP_814912.1
Subsystem: spermidine biosynthesis II

1. L-asparaginase, EC 3.5.1.38, 3.5.1.1
   L-asparagine + H2O → ammonium + L-aspartate  (system)
   Genes: NP_814893.1
Subsystem: L-asparagine degradation I

1. L-asparaginase, EC 3.5.1.38, 3.5.1.1
   L-asparagine + H2O → ammonium + L-aspartate  (system)
   Genes: NP_814893.1
Subsystem: superpathway of L-aspartate and L-asparagine biosynthesis

1. arginine deiminase, EC 3.5.3.6
   L-arginine + H2O ⇌ ammonium + L-citrulline  (system)
   Genes: NP_813907.1
Subsystem: L-arginine degradation V (arginine deiminase pathway)

1. dTDP-6-deoxy-L-talose 4-dehydrogenase, EC 1.1.1.339
   dTDP-4-dehydro-beta-L-rhamnose + NADH + H+ → dTDP-L-pneumose + NAD+  (system)
   Genes: NP_815853.1
Subsystem: superpathway of dTDP-glucose-derived O-antigen building blocks biosynthesis

1. D-aminopropanol dehydrogenase, EC 1.1.1.75
   aminoacetone + NADH + H+ → (R)-1-aminopropan-2-ol + NAD+  (system)
   Genes: NP_814633.1 or NP_815079.1 or NP_816748.1
Subsystem: aminopropanol phosphate biosynthesis II

1. allantoinase, EC 3.5.2.5
   (S)-(+)-allantoin + H2O → allantoate + H+  (system)
   Genes: NP_816614.1
Subsystem: allantoin degradation to ureidoglycolate I (urea producing)

1. alcohol dehydrogenase;ethanol dehydrogenase;NAD-dependent alcohol dehydrogenase;ethanol:NAD+ oxidoreductase, EC 1.1.1.1
   ethanol + NAD+ ⇌ acetaldehyde + NADH + H+  (system)
   Genes: NP_814638.1 or NP_815337.1 or NP_815523.1
Subsystem: acetaldehyde biosynthesis I

1. alcohol dehydrogenase;ethanol dehydrogenase;NAD-dependent alcohol dehydrogenase;ethanol:NAD+ oxidoreductase, EC 1.1.1.1
   ethanol + NAD+ ⇌ acetaldehyde + NADH + H+  (system)
   Genes: NP_814638.1 or NP_815337.1 or NP_815523.1
Subsystem: chitin degradation to ethanol

1. alcohol dehydrogenase;ethanol dehydrogenase;NAD-dependent alcohol dehydrogenase;ethanol:NAD+ oxidoreductase, EC 1.1.1.1
   ethanol + NAD+ ⇌ acetaldehyde + NADH + H+  (system)
   Genes: NP_814638.1 or NP_815337.1 or NP_815523.1
2. acetaldehyde dehydrogenase (acylating);acetaldehyde dehydrogenase (acetylating);acylating aldehyde dehydrogenase, EC 1.2.1.10
   acetaldehyde + coenzyme A + NAD+ ⇌ acetyl-CoA + NADH + H+  (system)
   Genes: NP_814638.1 or NP_815337.1
Subsystem: ethanol degradation I

1. alcohol dehydrogenase;ethanol dehydrogenase;NAD-dependent alcohol dehydrogenase;ethanol:NAD+ oxidoreductase, EC 1.1.1.1
   ethanol + NAD+ ⇌ acetaldehyde + NADH + H+  (system)
   Genes: NP_814638.1 or NP_815337.1 or NP_815523.1
Subsystem: ethanol degradation II

1. alcohol dehydrogenase;ethanol dehydrogenase;NAD-dependent alcohol dehydrogenase;ethanol:NAD+ oxidoreductase, EC 1.1.1.1
   ethanol + NAD+ ⇌ acetaldehyde + NADH + H+  (system)
   Genes: NP_814638.1 or NP_815337.1 or NP_815523.1
2. acetaldehyde dehydrogenase (acylating);acetaldehyde dehydrogenase (acetylating);acylating aldehyde dehydrogenase, EC 1.2.1.10
   acetaldehyde + coenzyme A + NAD+ ⇌ acetyl-CoA + NADH + H+  (system)
   Genes: NP_814638.1 or NP_815337.1
Subsystem: pyruvate fermentation to ethanol I

1. alcohol dehydrogenase;ethanol dehydrogenase;NAD-dependent alcohol dehydrogenase;ethanol:NAD+ oxidoreductase, EC 1.1.1.1
   ethanol + NAD+ ⇌ acetaldehyde + NADH + H+  (system)
   Genes: NP_814638.1 or NP_815337.1 or NP_815523.1
Subsystem: pyruvate fermentation to ethanol II

1. alanine racemase, EC 5.1.1.1
   L-alanine ⇌ D-alanine  (system)
   Genes: NP_814591.1
Subsystem: L-alanine biosynthesis I

1. alanine racemase, EC 5.1.1.1
   L-alanine ⇌ D-alanine  (system)
   Genes: NP_814591.1
Subsystem: L-alanine degradation I

1. alanine aminotransferase;alanine:2-oxoglutarate aminotransferase;alanine transaminase;glutamatemdashpyruvate aminotransferase;L-alanine:2-oxoglutarate aminotransferase, EC 2.6.1.2
   2-oxoglutarate + L-alanine ⇌ L-glutamate + pyruvate  (system)
   Genes: NP_815036.1
2. aspartate aminotransferase;aspartate transaminase, EC 2.6.1.1
   2-oxoglutarate + L-aspartate ⇌ L-glutamate + oxaloacetate  (system)
   Genes: NP_814630.1 or NP_816024.1
Subsystem: C4 photosynthetic carbon assimilation cycle, NAD-ME type

1. alanine aminotransferase;alanine:2-oxoglutarate aminotransferase;alanine transaminase;glutamatemdashpyruvate aminotransferase;L-alanine:2-oxoglutarate aminotransferase, EC 2.6.1.2
   2-oxoglutarate + L-alanine ⇌ L-glutamate + pyruvate  (system)
   Genes: NP_815036.1
Subsystem: L-alanine biosynthesis II

1. alanine aminotransferase;alanine:2-oxoglutarate aminotransferase;alanine transaminase;glutamatemdashpyruvate aminotransferase;L-alanine:2-oxoglutarate aminotransferase, EC 2.6.1.2
   2-oxoglutarate + L-alanine ⇌ L-glutamate + pyruvate  (system)
   Genes: NP_815036.1
Subsystem: L-alanine degradation III

1. agmatine deaminase;agmatine iminohydrolase;agmatine deiminase, EC 3.5.3.12
   agmatine + H2O → ammonium + N-carbamoylputrescine  (system)
   Genes: NP_814483.2
Subsystem: L-arginine degradation IV (arginine decarboxylase/agmatine deiminase pathway)

1. agmatine deaminase;agmatine iminohydrolase;agmatine deiminase, EC 3.5.3.12
   agmatine + H2O → ammonium + N-carbamoylputrescine  (system)
   Genes: NP_814483.2
Subsystem: putrescine biosynthesis II

1. adenine phosphoribosyltransferase, EC 2.4.2.7
   adenine + 5-phospho-alpha-D-ribose 1-diphosphate → AMP + diphosphate  (system)
   Genes: NP_815395.1
Subsystem: (aminomethyl)phosphonate degradation

1. adenosine phosphorylase, EC 2.4.2.1
   adenosine + phosphate ⇌ adenine + alpha-D-ribose-1-phosphate  (system)
   Genes: NP_813988.1
2. adenine phosphoribosyltransferase, EC 2.4.2.7
   adenine + 5-phospho-alpha-D-ribose 1-diphosphate → AMP + diphosphate  (system)
   Genes: NP_815395.1
Subsystem: adenine and adenosine salvage I

1. adenosine nucleosidase, EC 3.2.2.7
   adenosine + H2O → adenine + D-Ribose  (system)
   Genes: NP_815603.1
2. adenine phosphoribosyltransferase, EC 2.4.2.7
   adenine + 5-phospho-alpha-D-ribose 1-diphosphate → AMP + diphosphate  (system)
   Genes: NP_815395.1
Subsystem: adenine and adenosine salvage II

1. adenine phosphoribosyltransferase, EC 2.4.2.7
   adenine + 5-phospho-alpha-D-ribose 1-diphosphate → AMP + diphosphate  (system)
   Genes: NP_815395.1
Subsystem: glyphosate degradation III

1. adenosine phosphorylase, EC 2.4.2.1
   adenosine + phosphate ⇌ adenine + alpha-D-ribose-1-phosphate  (system)
   Genes: NP_813988.1
2. adenosine deaminase, EC 3.5.4.4
   adenosine + H+ + H2O → ammonium + inosine  (system)
   Genes: NP_813973.1
Subsystem: adenine and adenosine salvage V

1. S-adenosylhomocysteine nucleosidase, EC 3.2.2.9
   S-adenosyl-L-homocysteine + H2O → adenine + S-ribosyl-L-homocysteine  (system)
   Genes: NP_816328.1
2. S-ribosylhomocysteine lyase, EC 4.4.1.21
   S-ribosyl-L-homocysteine → autoinducer 2 + L-homocysteine  (system)
   Genes: NP_814911.1
Subsystem: S-adenosyl-L-methionine cycle I

1. S-adenosylhomocysteine nucleosidase, EC 3.2.2.9
   S-adenosyl-L-homocysteine + H2O → adenine + S-ribosyl-L-homocysteine  (system)
   Genes: NP_816328.1
2. S-ribosylhomocysteine lyase, EC 4.4.1.21
   S-ribosyl-L-homocysteine → autoinducer 2 + L-homocysteine  (system)
   Genes: NP_814911.1
Subsystem: autoinducer AI-2 biosynthesis I

1. S-adenosylhomocysteine nucleosidase, EC 3.2.2.9
   S-adenosyl-L-homocysteine + H2O → adenine + S-ribosyl-L-homocysteine  (system)
   Genes: NP_816328.1
2. S-ribosylhomocysteine lyase, EC 4.4.1.21
   S-ribosyl-L-homocysteine → autoinducer 2 + L-homocysteine  (system)
   Genes: NP_814911.1
Subsystem: autoinducer AI-2 biosynthesis II (Vibrio)

1. serine acetyltransferase;serine O-acetyltransferase, EC 2.3.1.30
   acetyl-CoA + L-serine → O-acetyl-L-serine + coenzyme A  (system)
   Genes: NP_813854.1
2. cysteine synthase;L-cysteine synthase;O-acetylserine sulfhydrylase, EC 2.5.1.47
   O-acetyl-L-serine + hydrogen sulfide ⇌ acetate + L-cysteine + H+  (system)
   Genes: NP_815300.1
Subsystem: L-cysteine biosynthesis I

1. acetyl-CoA C-acetyltransferase;acetoacetyl-CoA thiolase;acetyl-CoA acetyltransferase;acetoacetyl-CoA beta-ketothiolase, EC 2.3.1.9
   2 acetyl-CoA ⇌ acetoacetyl-CoA + coenzyme A  (system)
   Genes: NP_815085.1
Subsystem: (R)- and (S)-3-hydroxybutanoate biosynthesis (engineered)

1. acetyl-CoA C-acetyltransferase;acetoacetyl-CoA thiolase;acetyl-CoA acetyltransferase;acetoacetyl-CoA beta-ketothiolase, EC 2.3.1.9
   2 acetyl-CoA ⇌ acetoacetyl-CoA + coenzyme A  (system)
   Genes: NP_815085.1
Subsystem: 2-methylpropene degradation

1. acetyl-CoA C-acetyltransferase;acetoacetyl-CoA thiolase;acetyl-CoA acetyltransferase;acetoacetyl-CoA beta-ketothiolase, EC 2.3.1.9
   2 acetyl-CoA ⇌ acetoacetyl-CoA + coenzyme A  (system)
   Genes: NP_815085.1
2. glutaconyl-CoA decarboxylase
   (E)-glutaconyl-CoA + H+ → CO2 + crotonyl-CoA  (system)
   Genes: NP_816919.1
Subsystem: L-glutamate degradation V (via hydroxyglutarate)

1. acetyl-CoA C-acetyltransferase;acetoacetyl-CoA thiolase;acetyl-CoA acetyltransferase;acetoacetyl-CoA beta-ketothiolase, EC 2.3.1.9
   2 acetyl-CoA ⇌ acetoacetyl-CoA + coenzyme A  (system)
   Genes: NP_815085.1
Subsystem: acetoacetate degradation (to acetyl CoA)

1. acetyl-CoA C-acetyltransferase;acetoacetyl-CoA thiolase;acetyl-CoA acetyltransferase;acetoacetyl-CoA beta-ketothiolase, EC 2.3.1.9
   2 acetyl-CoA ⇌ acetoacetyl-CoA + coenzyme A  (system)
   Genes: NP_815085.1
Subsystem: acetyl-CoA fermentation to butanoate II

1. acetyl-CoA C-acetyltransferase;acetoacetyl-CoA thiolase;acetyl-CoA acetyltransferase;acetoacetyl-CoA beta-ketothiolase, EC 2.3.1.9
   2 acetyl-CoA ⇌ acetoacetyl-CoA + coenzyme A  (system)
   Genes: NP_815085.1
Subsystem: crotonate fermentation (to acetate and cyclohexane carboxylate)

1. acetyl-CoA C-acetyltransferase;acetoacetyl-CoA thiolase;acetyl-CoA acetyltransferase;acetoacetyl-CoA beta-ketothiolase, EC 2.3.1.9
   2 acetyl-CoA ⇌ acetoacetyl-CoA + coenzyme A  (system)
   Genes: NP_815085.1
Subsystem: ethylmalonyl-CoA pathway

1. acetyl-CoA C-acetyltransferase;acetoacetyl-CoA thiolase;acetyl-CoA acetyltransferase;acetoacetyl-CoA beta-ketothiolase, EC 2.3.1.9
   2 acetyl-CoA ⇌ acetoacetyl-CoA + coenzyme A  (system)
   Genes: NP_815085.1
Subsystem: glutaryl-CoA degradation

1. pyruvate synthase;pyruvate:ferredoxin oxidoreductase;pyruvate ferredoxin oxidoreductase;pyruvate-ferredoxin oxidoreductase, EC 1.2.7.1
   coenzyme A + 2 Oxidized-ferredoxins + pyruvate ⇌ acetyl-CoA + CO2 + H+ + 2 Reduced-ferredoxins  (system)
   Genes: NP_816200.1
2. acetyl-CoA C-acetyltransferase;acetoacetyl-CoA thiolase;acetyl-CoA acetyltransferase;acetoacetyl-CoA beta-ketothiolase, EC 2.3.1.9
   2 acetyl-CoA ⇌ acetoacetyl-CoA + coenzyme A  (system)
   Genes: NP_815085.1
Subsystem: isopropanol biosynthesis (engineered)

1. acetyl-CoA C-acetyltransferase;acetoacetyl-CoA thiolase;acetyl-CoA acetyltransferase;acetoacetyl-CoA beta-ketothiolase, EC 2.3.1.9
   2 acetyl-CoA ⇌ acetoacetyl-CoA + coenzyme A  (system)
   Genes: NP_815085.1
Subsystem: ketolysis

1. acetyl-CoA C-acetyltransferase;acetoacetyl-CoA thiolase;acetyl-CoA acetyltransferase;acetoacetyl-CoA beta-ketothiolase, EC 2.3.1.9
   2 acetyl-CoA ⇌ acetoacetyl-CoA + coenzyme A  (system)
   Genes: NP_815085.1
Subsystem: methyl tert-butyl ether degradation

1. acetyl-CoA C-acetyltransferase;acetoacetyl-CoA thiolase;acetyl-CoA acetyltransferase;acetoacetyl-CoA beta-ketothiolase, EC 2.3.1.9
   2 acetyl-CoA ⇌ acetoacetyl-CoA + coenzyme A  (system)
   Genes: NP_815085.1
Subsystem: polyhydroxybutanoate biosynthesis

1. pyruvate synthase;pyruvate:ferredoxin oxidoreductase;pyruvate ferredoxin oxidoreductase;pyruvate-ferredoxin oxidoreductase, EC 1.2.7.1
   coenzyme A + 2 Oxidized-ferredoxins + pyruvate ⇌ acetyl-CoA + CO2 + H+ + 2 Reduced-ferredoxins  (system)
   Genes: NP_816200.1
2. acetyl-CoA C-acetyltransferase;acetoacetyl-CoA thiolase;acetyl-CoA acetyltransferase;acetoacetyl-CoA beta-ketothiolase, EC 2.3.1.9
   2 acetyl-CoA ⇌ acetoacetyl-CoA + coenzyme A  (system)
   Genes: NP_815085.1
Subsystem: pyruvate fermentation to acetone

1. pyruvate synthase;pyruvate:ferredoxin oxidoreductase;pyruvate ferredoxin oxidoreductase;pyruvate-ferredoxin oxidoreductase, EC 1.2.7.1
   coenzyme A + 2 Oxidized-ferredoxins + pyruvate ⇌ acetyl-CoA + CO2 + H+ + 2 Reduced-ferredoxins  (system)
   Genes: NP_816200.1
2. acetyl-CoA C-acetyltransferase;acetoacetyl-CoA thiolase;acetyl-CoA acetyltransferase;acetoacetyl-CoA beta-ketothiolase, EC 2.3.1.9
   2 acetyl-CoA ⇌ acetoacetyl-CoA + coenzyme A  (system)
   Genes: NP_815085.1
Subsystem: pyruvate fermentation to hexanol (engineered)

1. pyruvate:pyruvate acetaldehydetransferase (decarboxylating);alpha-acetolactate synthase;(S)-2-acetolactate synthase, EC 2.2.1.6
   H+ + 2 pyruvate → (S)-2-acetolactate + CO2  (system)
   Genes: NP_814940.1
Subsystem: L-valine biosynthesis